# Metabolic pathways - Maribellus comscasis (part 1 of 7)
KEGG pathway mcos01100
Organism: Maribellus comscasis (Prokaryotes > Bacteria > Bacteroidota > Maribellus)
Genes are placed on KEGG's reference pathway by orthology. The organism may not use every step.
Class: Pathway map

Fatty acid biosynthesis, elongation (module M00083, complete in this genome):
1) Acetyl-[acyl-carrier protein] + Malonyl-[acyl-carrier protein] <=> Acetoacetyl-[acp]. Acetyl-[acyl-carrier protein] + Malonyl-[acyl-carrier protein] <=> Acetoacetyl-[acp] + CO2 + Acyl-carrier protein (R04355, EC 2.3.1.179). Catalysed by 3-oxoacyl-[acyl-carrier-protein] synthase II: fabF (GM418_06465), fabF (GM418_07145).
2) Acetoacetyl-[acp] <=> (3R)-3-Hydroxybutanoyl-[acyl-carrier protein]. (3R)-3-Hydroxybutanoyl-[acyl-carrier protein] + NADP+ <=> Acetoacetyl-[acp] + NADPH + H+ (R04533, EC 1.1.1.100). Catalysed by 3-oxoacyl-[acyl-carrier protein] reductase: GM418_14920, GM418_15315, GM418_25890, GM418_27410, fabG (GM418_27445).
3) (3R)-3-Hydroxybutanoyl-[acyl-carrier protein] <=> But-2-enoyl-[acyl-carrier protein]. (3R)-3-Hydroxybutanoyl-[acyl-carrier protein] <=> But-2-enoyl-[acyl-carrier protein] + H2O (R04428, EC 4.2.1.59). Catalysed by UDP-3-O-[3-hydroxymyristoyl] N-acetylglucosamine deacetylase / 3-hydroxyacyl-[acyl-carrier-protein] dehydratase: GM418_07730.
4) But-2-enoyl-[acyl-carrier protein] <=> Butyryl-[acp]. Butyryl-[acp] + NAD+ <=> But-2-enoyl-[acyl-carrier protein] + NADH + H+ (R04429, EC 1.3.1.9). Catalysed by enoyl-[acyl-carrier protein] reductase I: GM418_27970; enoyl-[acyl-carrier protein] reductase II: GM418_18340. Alternatively: Butyryl-[acp] + NADP+ <=> But-2-enoyl-[acyl-carrier protein] + NADPH + H+ (R04430, EC 1.3.1.10). Catalysed by enoyl-[acyl-carrier protein] reductase I: GM418_27970.
5) Butyryl-[acp] + Malonyl-[acyl-carrier protein] <=> 3-Oxohexanoyl-[acp]. Butyryl-[acp] + Malonyl-[acyl-carrier protein] <=> 3-Oxohexanoyl-[acp] + CO2 + Acyl-carrier protein (R04952, EC 2.3.1.179). Catalysed by 3-oxoacyl-[acyl-carrier-protein] synthase II: fabF.
6) 3-Oxohexanoyl-[acp] <=> (3R)-3-Hydroxyhexanoyl-[acyl-carrier protein]. (3R)-3-Hydroxyhexanoyl-[acyl-carrier protein] + NADP+ <=> 3-Oxohexanoyl-[acp] + NADPH + H+ (R04953, EC 1.1.1.100). Catalysed by 3-oxoacyl-[acyl-carrier protein] reductase: GM418_14920, GM418_15315, GM418_25890, GM418_27410, fabG.
7) (3R)-3-Hydroxyhexanoyl-[acyl-carrier protein] <=> trans-Hex-2-enoyl-[acp]. (3R)-3-Hydroxyhexanoyl-[acyl-carrier protein] <=> trans-Hex-2-enoyl-[acp] + H2O (R04954, EC 4.2.1.59). Catalysed by UDP-3-O-[3-hydroxymyristoyl] N-acetylglucosamine deacetylase / 3-hydroxyacyl-[acyl-carrier-protein] dehydratase: GM418_07730.
8) trans-Hex-2-enoyl-[acp] <=> Hexanoyl-[acp]. Hexanoyl-[acp] + NAD+ <=> trans-Hex-2-enoyl-[acp] + NADH + H+ (R04955, EC 1.3.1.9). Catalysed by enoyl-[acyl-carrier protein] reductase I: GM418_27970; enoyl-[acyl-carrier protein] reductase II: GM418_18340. Alternatively: Hexanoyl-[acp] + NADP+ <=> trans-Hex-2-enoyl-[acp] + NADPH + H+ (R04956, EC 1.3.1.10). Catalysed by enoyl-[acyl-carrier protein] reductase I: GM418_27970.
9) Hexanoyl-[acp] + Malonyl-[acyl-carrier protein] <=> 3-Oxooctanoyl-[acp]. Hexanoyl-[acp] + Malonyl-[acyl-carrier protein] <=> 3-Oxooctanoyl-[acp] + CO2 + Acyl-carrier protein (R04957, EC 2.3.1.179). Catalysed by 3-oxoacyl-[acyl-carrier-protein] synthase II: fabF.
10) 3-Oxooctanoyl-[acp] <=> (3R)-3-Hydroxyoctanoyl-[acyl-carrier protein]. (3R)-3-Hydroxyoctanoyl-[acyl-carrier protein] + NADP+ <=> 3-Oxooctanoyl-[acp] + NADPH + H+ (R04536, EC 1.1.1.100). Catalysed by 3-oxoacyl-[acyl-carrier protein] reductase: GM418_14920, GM418_15315, GM418_25890, GM418_27410, fabG.
11) (3R)-3-Hydroxyoctanoyl-[acyl-carrier protein] <=> trans-Oct-2-enoyl-[acp]. (3R)-3-Hydroxyoctanoyl-[acyl-carrier protein] <=> trans-Oct-2-enoyl-[acp] + H2O (R04537, EC 4.2.1.59). Catalysed by UDP-3-O-[3-hydroxymyristoyl] N-acetylglucosamine deacetylase / 3-hydroxyacyl-[acyl-carrier-protein] dehydratase: GM418_07730.
12) trans-Oct-2-enoyl-[acp] <=> Octanoyl-[acp]. Octanoyl-[acp] + NAD+ <=> trans-Oct-2-enoyl-[acp] + NADH + H+ (R04958, EC 1.3.1.9). Catalysed by enoyl-[acyl-carrier protein] reductase I: GM418_27970; enoyl-[acyl-carrier protein] reductase II: GM418_18340. Alternatively: Octanoyl-[acp] + NADP+ <=> trans-Oct-2-enoyl-[acp] + NADPH + H+ (R04959, EC 1.3.1.10). Catalysed by enoyl-[acyl-carrier protein] reductase I: GM418_27970.
13) Octanoyl-[acp] + Malonyl-[acyl-carrier protein] <=> 3-Oxodecanoyl-[acp]. Octanoyl-[acp] + Malonyl-[acyl-carrier protein] <=> 3-Oxodecanoyl-[acp] + CO2 + Acyl-carrier protein (R04960, EC 2.3.1.179). Catalysed by 3-oxoacyl-[acyl-carrier-protein] synthase II: fabF.
14) 3-Oxodecanoyl-[acp] <=> (3R)-3-Hydroxydecanoyl-[acyl-carrier protein]. (3R)-3-Hydroxydecanoyl-[acyl-carrier protein] + NADP+ <=> 3-Oxodecanoyl-[acp] + NADPH (R04534, EC 1.1.1.100). Catalysed by 3-oxoacyl-[acyl-carrier protein] reductase: GM418_14920, GM418_15315, GM418_25890, GM418_27410, fabG.
15) (3R)-3-Hydroxydecanoyl-[acyl-carrier protein] <=> trans-Dec-2-enoyl-[acp]. (3R)-3-Hydroxydecanoyl-[acyl-carrier protein] <=> trans-Dec-2-enoyl-[acp] + H2O (R04535, EC 4.2.1.59). Catalysed by UDP-3-O-[3-hydroxymyristoyl] N-acetylglucosamine deacetylase / 3-hydroxyacyl-[acyl-carrier-protein] dehydratase: GM418_07730.
16) trans-Dec-2-enoyl-[acp] <=> Decanoyl-[acp]. Decanoyl-[acp] + NAD+ <=> trans-Dec-2-enoyl-[acp] + NADH + H+ (R04961, EC 1.3.1.9). Catalysed by enoyl-[acyl-carrier protein] reductase I: GM418_27970; enoyl-[acyl-carrier protein] reductase II: GM418_18340. Alternatively: Decanoyl-[acp] + NADP+ <=> trans-Dec-2-enoyl-[acp] + NADPH + H+ (R04962, EC 1.3.1.10). Catalysed by enoyl-[acyl-carrier protein] reductase I: GM418_27970.
17) Decanoyl-[acp] + Malonyl-[acyl-carrier protein] <=> 3-Oxododecanoyl-[acp]. Decanoyl-[acp] + Malonyl-[acyl-carrier protein] <=> 3-Oxododecanoyl-[acp] + CO2 + Acyl-carrier protein (R04963, EC 2.3.1.179). Catalysed by 3-oxoacyl-[acyl-carrier-protein] synthase II: fabF.
18) 3-Oxododecanoyl-[acp] <=> (3R)-3-Hydroxydodecanoyl-[acyl-carrier protein]. (3R)-3-Hydroxydodecanoyl-[acyl-carrier protein] + NADP+ <=> 3-Oxododecanoyl-[acp] + NADPH + H+ (R04964, EC 1.1.1.100). Catalysed by 3-oxoacyl-[acyl-carrier protein] reductase: GM418_14920, GM418_15315, GM418_25890, GM418_27410, fabG.
19) (3R)-3-Hydroxydodecanoyl-[acyl-carrier protein] <=> trans-Dodec-2-enoyl-[acp]. (3R)-3-Hydroxydodecanoyl-[acyl-carrier protein] <=> trans-Dodec-2-enoyl-[acp] + H2O (R04965, EC 4.2.1.59). Catalysed by UDP-3-O-[3-hydroxymyristoyl] N-acetylglucosamine deacetylase / 3-hydroxyacyl-[acyl-carrier-protein] dehydratase: GM418_07730.
20) trans-Dodec-2-enoyl-[acp] <=> Dodecanoyl-[acyl-carrier protein]. Dodecanoyl-[acyl-carrier protein] + NAD+ <=> trans-Dodec-2-enoyl-[acp] + NADH + H+ (R04724, EC 1.3.1.9). Catalysed by enoyl-[acyl-carrier protein] reductase I: GM418_27970; enoyl-[acyl-carrier protein] reductase II: GM418_18340. Alternatively: Dodecanoyl-[acyl-carrier protein] + NADP+ <=> trans-Dodec-2-enoyl-[acp] + NADPH + H+ (R04725, EC 1.3.1.10). Catalysed by enoyl-[acyl-carrier protein] reductase I: GM418_27970.
21) Dodecanoyl-[acyl-carrier protein] + Malonyl-[acyl-carrier protein] <=> 3-Oxotetradecanoyl-[acp]. Dodecanoyl-[acyl-carrier protein] + Malonyl-[acyl-carrier protein] <=> 3-Oxotetradecanoyl-[acp] + CO2 + Acyl-carrier protein (R04726, EC 2.3.1.179). Catalysed by 3-oxoacyl-[acyl-carrier-protein] synthase II: fabF.
22) 3-Oxotetradecanoyl-[acp] <=> (3R)-3-Hydroxytetradecanoyl-[acyl-carrier protein]. (3R)-3-Hydroxytetradecanoyl-[acyl-carrier protein] + NADP+ <=> 3-Oxotetradecanoyl-[acp] + NADPH + H+ (R04566, EC 1.1.1.100). Catalysed by 3-oxoacyl-[acyl-carrier protein] reductase: GM418_14920, GM418_15315, GM418_25890, GM418_27410, fabG.
23) (3R)-3-Hydroxytetradecanoyl-[acyl-carrier protein] <=> trans-Tetradec-2-enoyl-[acp]. (3R)-3-Hydroxytetradecanoyl-[acyl-carrier protein] <=> trans-Tetradec-2-enoyl-[acp] + H2O (R04568, EC 4.2.1.59). Catalysed by UDP-3-O-[3-hydroxymyristoyl] N-acetylglucosamine deacetylase / 3-hydroxyacyl-[acyl-carrier-protein] dehydratase: GM418_07730.
24) trans-Tetradec-2-enoyl-[acp] <=> Tetradecanoyl-[acp]. Tetradecanoyl-[acp] + NAD+ <=> trans-Tetradec-2-enoyl-[acp] + NADH + H+ (R04966, EC 1.3.1.9). Catalysed by enoyl-[acyl-carrier protein] reductase I: GM418_27970; enoyl-[acyl-carrier protein] reductase II: GM418_18340. Alternatively: Tetradecanoyl-[acp] + NADP+ <=> trans-Tetradec-2-enoyl-[acp] + NADPH + H+ (R04967, EC 1.3.1.10). Catalysed by enoyl-[acyl-carrier protein] reductase I: GM418_27970.
25) Tetradecanoyl-[acp] + Malonyl-[acyl-carrier protein] <=> 3-Oxohexadecanoyl-[acp]. Tetradecanoyl-[acp] + Malonyl-[acyl-carrier protein] <=> 3-Oxohexadecanoyl-[acp] + CO2 + Acyl-carrier protein (R04968, EC 2.3.1.179). Catalysed by 3-oxoacyl-[acyl-carrier-protein] synthase II: fabF.
26) 3-Oxohexadecanoyl-[acp] <=> (3R)-3-Hydroxypalmitoyl-[acyl-carrier protein]. (3R)-3-Hydroxypalmitoyl-[acyl-carrier protein] + NADP+ <=> 3-Oxohexadecanoyl-[acp] + NADPH + H+ (R04543, EC 1.1.1.100). Catalysed by 3-oxoacyl-[acyl-carrier protein] reductase: GM418_14920, GM418_15315, GM418_25890, GM418_27410, fabG.
27) (3R)-3-Hydroxypalmitoyl-[acyl-carrier protein] <=> trans-Hexadec-2-enoyl-[acp]. (3R)-3-Hydroxypalmitoyl-[acyl-carrier protein] <=> trans-Hexadec-2-enoyl-[acp] + H2O (R04544, EC 4.2.1.59). Catalysed by UDP-3-O-[3-hydroxymyristoyl] N-acetylglucosamine deacetylase / 3-hydroxyacyl-[acyl-carrier-protein] dehydratase: GM418_07730.
28) trans-Hexadec-2-enoyl-[acp] <=> Hexadecanoyl-[acp]. Hexadecanoyl-[acp] + NAD+ <=> trans-Hexadec-2-enoyl-[acp] + NADH + H+ (R04969, EC 1.3.1.9). Catalysed by enoyl-[acyl-carrier protein] reductase I: GM418_27970; enoyl-[acyl-carrier protein] reductase II: GM418_18340. Alternatively: Hexadecanoyl-[acp] + NADP+ <=> trans-Hexadec-2-enoyl-[acp] + NADPH + H+ (R04970, EC 1.3.1.10). Catalysed by enoyl-[acyl-carrier protein] reductase I: GM418_27970.

Citrate cycle (TCA cycle, Krebs cycle) (module M00009, complete in this genome):
1) Acetyl-CoA + Oxaloacetate <=> Citrate. Citrate + CoA <=> Acetyl-CoA + H2O + Oxaloacetate (R00351, EC 2.3.3.1). Catalysed by citrate synthase: GM418_03790, GM418_05890.
2) Citrate <=> Isocitrate. Citrate <=> cis-Aconitate + H2O (R01325, EC 4.2.1.3). Catalysed by aconitate hydratase: GM418_03775, GM418_04505. Then: Isocitrate <=> cis-Aconitate + H2O (R01900, EC 4.2.1.3). Catalysed by aconitate hydratase: GM418_03775, GM418_04505. Alternatively: Citrate <=> Isocitrate (R01324, EC 4.2.1.3). Catalysed by aconitate hydratase: GM418_03775, GM418_04505.
3) Isocitrate <=> 2-Oxoglutarate. Isocitrate + NADP+ <=> Oxalosuccinate + NADPH + H+ (R01899, EC 1.1.1.42). Catalysed by isocitrate dehydrogenase: GM418_03780, GM418_03785. Then: Oxalosuccinate <=> 2-Oxoglutarate + CO2 (R00268, EC 1.1.1.42). Catalysed by isocitrate dehydrogenase: GM418_03780, GM418_03785. Alternatively: Isocitrate + NADP+ <=> 2-Oxoglutarate + CO2 + NADPH + H+ (R00267, EC 1.1.1.42). Catalysed by isocitrate dehydrogenase: GM418_03780, GM418_03785.
4) 2-Oxoglutarate + Enzyme N6-(lipoyl)lysine => [Dihydrolipoyllysine-residue succinyltransferase] S-succinyldihydrolipoyllysine. 2-Oxoglutarate + Thiamin diphosphate <=> 3-Carboxy-1-hydroxypropyl-ThPP + CO2 (R00621, EC 1.2.4.2). Catalysed by multifunctional 2-oxoglutarate metabolism enzyme: GM418_00370. Then: 3-Carboxy-1-hydroxypropyl-ThPP + Enzyme N6-(lipoyl)lysine <=> [Dihydrolipoyllysine-residue succinyltransferase] S-succinyldihydrolipoyllysine + Thiamin diphosphate (R03316, EC 1.2.4.2). Catalysed by multifunctional 2-oxoglutarate metabolism enzyme: GM418_00370. Alternatively: 2-Oxoglutarate + Enzyme N6-(lipoyl)lysine <=> [Dihydrolipoyllysine-residue succinyltransferase] S-succinyldihydrolipoyllysine + CO2 (R01700, EC 1.2.4.2). Catalysed by multifunctional 2-oxoglutarate metabolism enzyme: GM418_00370.
5) [Dihydrolipoyllysine-residue succinyltransferase] S-succinyldihydrolipoyllysine => Succinyl-CoA + Enzyme N6-(dihydrolipoyl)lysine. Succinyl-CoA + Enzyme N6-(dihydrolipoyl)lysine <=> CoA + [Dihydrolipoyllysine-residue succinyltransferase] S-succinyldihydrolipoyllysine (R02570, EC 2.3.1.61). Catalysed by 2-oxoglutarate dehydrogenase E2 component (dihydrolipoamide succinyltransferase): odhB (GM418_00365), GM418_26600; multifunctional 2-oxoglutarate metabolism enzyme: GM418_00370.
6) Enzyme N6-(dihydrolipoyl)lysine <=> Enzyme N6-(lipoyl)lysine. Enzyme N6-(dihydrolipoyl)lysine + NAD+ <=> Enzyme N6-(lipoyl)lysine + NADH + H+ (R07618, EC 1.8.1.4). Catalysed by dihydrolipoyl dehydrogenase: lpdA (GM418_04525), lpdA (GM418_16285).
* Alternative to steps 4-5: 2-Oxoglutarate <=> Succinyl-CoA. 2 Reduced ferredoxin + Succinyl-CoA + CO2 + 2 H+ <=> 2 Oxidized ferredoxin + 2-Oxoglutarate + CoA (R01197, EC 1.2.7.11, 1.2.7.3). Catalysed by 2-oxoglutarate/2-oxoacid ferredoxin oxidoreductase subunit alpha: GM418_18050, vorB (GM418_28350); 2-oxoglutarate/2-oxoacid ferredoxin oxidoreductase subunit beta: GM418_18055, GM418_28345; 2-oxoglutarate ferredoxin oxidoreductase subunit delta: GM418_28355; 2-oxoglutarate ferredoxin oxidoreductase subunit gamma: GM418_28340.
7) Succinyl-CoA <=> Succinate. ATP + Succinate + CoA <=> ADP + Orthophosphate + Succinyl-CoA (R00405, EC 6.2.1.5). Catalysed by succinyl-CoA synthetase alpha subunit: sucD (GM418_16850); succinyl-CoA synthetase beta subunit: sucC (GM418_16845).
8) Succinate <=> Fumarate. Quinone + Succinate <=> Hydroquinone + Fumarate (R02164, EC 1.3.5.1). Catalysed by succinate dehydrogenase flavoprotein subunit: sdhA (GM418_15140); succinate dehydrogenase iron-sulfur subunit: GM418_15145; succinate dehydrogenase cytochrome b subunit: GM418_15135.
9) Fumarate <=> (S)-Malate. (S)-Malate <=> Fumarate + H2O (R01082, EC 4.2.1.2). Catalysed by fumarate hydratase, class I: GM418_26520; fumarate hydratase, class II: fumC (GM418_28515).
10) (S)-Malate <=> Oxaloacetate. (S)-Malate + NAD+ <=> Oxaloacetate + NADH + H+ (R00342, EC 1.1.1.37). Catalysed by malate dehydrogenase: mdh (GM418_09295).

Tetrahydrofolate biosynthesis, GTP => THF (module M00126, complete in this genome):
1) GTP <=> Formamidopyrimidine nucleoside triphosphate. GTP + H2O <=> Formamidopyrimidine nucleoside triphosphate (R00428, EC 3.5.4.16). Catalysed by GTP cyclohydrolase IA: folE (GM418_02915), folE (GM418_04880).
2) Formamidopyrimidine nucleoside triphosphate <=> 2,5-Diaminopyrimidine nucleoside triphosphate. Formamidopyrimidine nucleoside triphosphate + H2O <=> 2,5-Diaminopyrimidine nucleoside triphosphate + Formate (R05046, EC 3.5.4.16). Catalysed by GTP cyclohydrolase IA: folE.
3) 2,5-Diaminopyrimidine nucleoside triphosphate <=> 2,5-Diamino-6-(5'-triphosphoryl-3',4'-trihydroxy-2'-oxopentyl)-amino-4-oxopyrimidine (R05048, EC 3.5.4.16). Catalysed by GTP cyclohydrolase IA: folE.
4) 2,5-Diamino-6-(5'-triphosphoryl-3',4'-trihydroxy-2'-oxopentyl)-amino-4-oxopyrimidine <=> 7,8-Dihydroneopterin 3'-triphosphate. 7,8-Dihydroneopterin 3'-triphosphate + H2O <=> 2,5-Diamino-6-(5'-triphosphoryl-3',4'-trihydroxy-2'-oxopentyl)-amino-4-oxopyrimidine (R04639, EC 3.5.4.16). Catalysed by GTP cyclohydrolase IA: folE.
5) 7,8-Dihydroneopterin 3'-triphosphate <=> Dihydroneopterin phosphate. Reaction R04638. No gene is listed for this step.
6) Dihydroneopterin phosphate <=> 7,8-Dihydroneopterin. Reaction R04621. No gene is listed for this step.
* Alternative to steps 5-6: 7,8-Dihydroneopterin 3'-triphosphate <=> 7,8-Dihydroneopterin. 7,8-Dihydroneopterin 3'-triphosphate + 3 H2O <=> 7,8-Dihydroneopterin + 3 Orthophosphate (R04620, EC 3.1.3.1). Catalysed by alkaline phosphatase: GM418_06925, GM418_22285; alkaline phosphatase D: GM418_16470, GM418_16480.
7) 7,8-Dihydroneopterin <=> 6-(Hydroxymethyl)-7,8-dihydropterin. 7,8-Dihydroneopterin <=> Glycolaldehyde + 6-(Hydroxymethyl)-7,8-dihydropterin (R03504, EC 4.1.2.25). Catalysed by 7,8-dihydroneopterin aldolase/epimerase/oxygenase: folB (GM418_06655).
8) 6-(Hydroxymethyl)-7,8-dihydropterin <=> 6-Hydroxymethyl-7,8-dihydropterin diphosphate. ATP + 6-(Hydroxymethyl)-7,8-dihydropterin <=> AMP + 6-Hydroxymethyl-7,8-dihydropterin diphosphate (R03503, EC 2.7.6.3). Catalysed by 2-amino-4-hydroxy-6-hydroxymethyldihydropteridine diphosphokinase: folK (GM418_07890), folK (GM418_14950).
9) From the product of step 7: 6-(Hydroxymethyl)-7,8-dihydropterin <=> Dihydropteroate. 6-(Hydroxymethyl)-7,8-dihydropterin + 4-Aminobenzoate <=> Dihydropteroate + H2O (R03066, EC 2.5.1.15). Catalysed by dihydropteroate synthase: folP (GM418_18330).
10) From the product of step 8: 6-Hydroxymethyl-7,8-dihydropterin diphosphate <=> Dihydropteroate. 6-Hydroxymethyl-7,8-dihydropterin diphosphate + 4-Aminobenzoate <=> Diphosphate + Dihydropteroate (R03067, EC 2.5.1.15). Catalysed by dihydropteroate synthase: folP.
11) Dihydropteroate <=> Dihydrofolate. ATP + Dihydropteroate + L-Glutamate <=> ADP + Orthophosphate + Dihydrofolate (R02237, EC 6.3.2.12, 6.3.2.17). Catalysed by dihydrofolate synthase / folylpolyglutamate synthase: GM418_22430.
12) Dihydrofolate <=> Tetrahydrofolate. Tetrahydrofolate + NAD+ <=> Dihydrofolate + NADH + H+ (R00936, EC 1.5.1.3). Catalysed by dihydrofolate reductase: GM418_09500. Alternatively: Tetrahydrofolate + NADP+ <=> Dihydrofolate + NADPH + H+ (R00939, EC 1.5.1.3). Catalysed by dihydrofolate reductase: GM418_09500.

Pentose phosphate pathway (Pentose phosphate cycle) (module M00004, complete in this genome):
1) beta-D-Glucose 6-phosphate <=> D-Glucono-1,5-lactone 6-phosphate. beta-D-Glucose 6-phosphate + NADP+ <=> D-Glucono-1,5-lactone 6-phosphate + NADPH + H+ (R02736, EC 1.1.1.363, 1.1.1.49). Catalysed by glucose-6-phosphate 1-dehydrogenase: zwf (GM418_01800). Alternatively: beta-D-Glucose 6-phosphate + NAD+ <=> D-Glucono-1,5-lactone 6-phosphate + NADH + H+ (R10907, EC 1.1.1.363). Catalysed by glucose-6-phosphate 1-dehydrogenase: zwf.
2) D-Glucono-1,5-lactone 6-phosphate <=> 6-Phospho-D-gluconate. D-Glucono-1,5-lactone 6-phosphate + H2O <=> 6-Phospho-D-gluconate (R02035, EC 3.1.1.31). Catalysed by 6-phosphogluconolactonase: pgl (GM418_01795); 6-phosphogluconolactonase: GM418_04885.
3) 6-Phospho-D-gluconate <=> D-Ribulose 5-phosphate. 6-Phospho-D-gluconate + NADP+ <=> D-Ribulose 5-phosphate + CO2 + NADPH + H+ (R01528, EC 1.1.1.44). Catalysed by 6-phosphogluconate dehydrogenase: gnd (GM418_31310). Alternatively: 6-Phospho-D-gluconate + NAD+ <=> D-Ribulose 5-phosphate + CO2 + NADH + H+ (R10221, EC 1.1.1.343). Catalysed by 6-phosphogluconate dehydrogenase: gnd.
4) D-Ribulose 5-phosphate <=> D-Xylulose 5-phosphate (R01529, EC 5.1.3.1). Catalysed by ribulose-phosphate 3-epimerase: GM418_22705.
5) From the product of step 3: D-Ribulose 5-phosphate <=> D-Ribose 5-phosphate. D-Ribose 5-phosphate <=> D-Ribulose 5-phosphate (R01056, EC 5.3.1.6). Catalysed by ribose 5-phosphate isomerase A: rpiA (GM418_18775); ribose 5-phosphate isomerase B: rpiB (GM418_11350).
6) D-Ribose 5-phosphate + D-Xylulose 5-phosphate <=> Sedoheptulose 7-phosphate + D-Glyceraldehyde 3-phosphate. Sedoheptulose 7-phosphate + D-Glyceraldehyde 3-phosphate <=> D-Ribose 5-phosphate + D-Xylulose 5-phosphate (R01641, EC 2.2.1.1). Catalysed by transketolase: GM418_04675.
7) Sedoheptulose 7-phosphate + D-Glyceraldehyde 3-phosphate <=> D-Erythrose 4-phosphate + D-Fructose 6-phosphate (R08575, EC 2.2.1.2). Catalysed by transaldolase: GM418_18390.
8) D-Erythrose 4-phosphate + D-Xylulose 5-phosphate <=> D-Fructose 6-phosphate + D-Glyceraldehyde 3-phosphate. D-Fructose 6-phosphate + D-Glyceraldehyde 3-phosphate <=> D-Erythrose 4-phosphate + D-Xylulose 5-phosphate (R01067, EC 2.2.1.1). Catalysed by transketolase: GM418_04675.
9) D-Fructose 6-phosphate <=> alpha-D-Glucose 6-phosphate. alpha-D-Glucose 6-phosphate <=> D-Fructose 6-phosphate (R13199, EC 5.3.1.9). Catalysed by glucose-6-phosphate isomerase: GM418_15925.
10) alpha-D-Glucose 6-phosphate <=> beta-D-Glucose 6-phosphate (R02739, EC 5.3.1.9). Catalysed by glucose-6-phosphate isomerase: GM418_15925.

Heme biosynthesis, plants and bacteria, glutamate => heme (module M00121, complete in this genome):
1) L-Glutamate <=> L-Glutamyl-tRNA(Glu). tRNA(Glu) + L-Glutamate + ATP <=> L-Glutamyl-tRNA(Glu) + Diphosphate + AMP (R05578, EC 6.1.1.17). Catalysed by glutamyl-tRNA synthetase: GM418_13360.
2) L-Glutamyl-tRNA(Glu) <=> (S)-4-Amino-5-oxopentanoate. L-Glutamyl-tRNA(Glu) + NADPH + H+ <=> (S)-4-Amino-5-oxopentanoate + tRNA(Glu) + NADP+ (R04109, EC 1.2.1.70). Catalysed by glutamyl-tRNA reductase: GM418_11140.
3) (S)-4-Amino-5-oxopentanoate <=> 5-Aminolevulinate. 5-Aminolevulinate <=> (S)-4-Amino-5-oxopentanoate (R02272, EC 5.4.3.8). Catalysed by glutamate-1-semialdehyde 2,1-aminomutase: hemL (GM418_11120).
4) 5-Aminolevulinate <=> Porphobilinogen. 2 5-Aminolevulinate <=> Porphobilinogen + 2 H2O (R00036, EC 4.2.1.24). Catalysed by porphobilinogen synthase: hemB (GM418_11125).
5) Porphobilinogen <=> Hydroxymethylbilane. 4 Porphobilinogen + H2O <=> Hydroxymethylbilane + 4 Ammonia (R00084, EC 2.5.1.61). Catalysed by hydroxymethylbilane synthase: hemC (GM418_11135).
6) Hydroxymethylbilane <=> Uroporphyrinogen III. Hydroxymethylbilane <=> Uroporphyrinogen III + H2O (R03165, EC 4.2.1.75). Catalysed by uroporphyrinogen-III synthase: GM418_11130, GM418_11995.
7) Uroporphyrinogen III <=> Coproporphyrinogen III. Uroporphyrinogen III <=> Coproporphyrinogen III + 4 CO2 (R03197, EC 4.1.1.37). Catalysed by uroporphyrinogen decarboxylase: GM418_07250, GM418_11115, GM418_11545, GM418_30485, GM418_31260.
8) Coproporphyrinogen III <=> Protoporphyrinogen IX. Coproporphyrinogen III + Oxygen <=> Protoporphyrinogen IX + 2 CO2 + 2 H2O (R03220, EC 1.3.3.3). Catalysed by coproporphyrinogen III oxidase: hemF (GM418_11105). Alternatively: Coproporphyrinogen III + 2 S-Adenosyl-L-methionine <=> Protoporphyrinogen IX + 2 CO2 + 2 L-Methionine + 2 5'-Deoxyadenosine (R06895, EC 1.3.98.3). Catalysed by oxygen-independent coproporphyrinogen III oxidase: hemN (GM418_11085).
9) Protoporphyrinogen IX <=> Protoporphyrin. Protoporphyrinogen IX + 3 Oxygen <=> Protoporphyrin + 3 Hydrogen peroxide (R03222, EC 1.3.3.4). Catalysed by protoporphyrinogen/coproporphyrinogen III oxidase: hemG (GM418_11080). Alternatively: Protoporphyrinogen IX + 3 Quinone <=> Protoporphyrin + 3 Hydroquinone (R09489, EC 1.3.5.3). Catalysed by menaquinone-dependent protoporphyrinogen oxidase: GM418_09360.
10) Protoporphyrin <=> Heme. Protoporphyrin + Fe2+ <=> Heme + 2 H+ (R00310, EC 4.98.1.1). Catalysed by protoporphyrin/coproporphyrin ferrochelatase: GM418_11075.

Valine/isoleucine biosynthesis, pyruvate => valine / 2-oxobutanoate => isoleucine (module M00019, complete in this genome):
1) Pyruvate <=> (S)-2-Acetolactate. (S)-2-Acetolactate + CO2 <=> 2 Pyruvate (R00226, EC 2.2.1.6). Catalysed by acetolactate synthase I/II/III large subunit: ilvB (GM418_01460), GM418_15960; acetolactate synthase I/III small subunit: ilvN (GM418_01465).
2) (S)-2-Acetolactate <=> 3-Hydroxy-3-methyl-2-oxobutanoic acid (R05071, EC 1.1.1.86). Catalysed by ketol-acid reductoisomerase: ilvC (GM418_01470).
3) 3-Hydroxy-3-methyl-2-oxobutanoic acid => (R)-2,3-Dihydroxy-3-methylbutanoate. (R)-2,3-Dihydroxy-3-methylbutanoate + NADP+ <=> 3-Hydroxy-3-methyl-2-oxobutanoic acid + NADPH + H+ (R04440, EC 1.1.1.86). Catalysed by ketol-acid reductoisomerase: ilvC.
* Alternative to steps 2-3: (S)-2-Acetolactate => (R)-2,3-Dihydroxy-3-methylbutanoate. (R)-2,3-Dihydroxy-3-methylbutanoate + NADP+ <=> (S)-2-Acetolactate + NADPH + H+ (R04439, EC 1.1.1.86). Catalysed by ketol-acid reductoisomerase: ilvC.
4) (R)-2,3-Dihydroxy-3-methylbutanoate <=> 3-Methyl-2-oxobutanoic acid. (R)-2,3-Dihydroxy-3-methylbutanoate <=> 3-Methyl-2-oxobutanoic acid + H2O (R04441, EC 4.2.1.9). Catalysed by dihydroxy-acid dehydratase: ilvD (GM418_01455).
5) 3-Methyl-2-oxobutanoic acid <=> L-Valine. L-Valine + 2-Oxoglutarate <=> 3-Methyl-2-oxobutanoic acid + L-Glutamate (R01214, EC 2.6.1.42). Catalysed by branched-chain amino acid aminotransferase: GM418_11265, GM418_17525, GM418_24830, GM418_25110.
6) New starting compound: 2-Oxobutanoate <=> (S)-2-Aceto-2-hydroxybutanoate. Pyruvate + 2-Oxobutanoate <=> (S)-2-Aceto-2-hydroxybutanoate + CO2 (R08648, EC 2.2.1.6). Catalysed by acetolactate synthase I/II/III large subunit: ilvB, GM418_15960; acetolactate synthase I/III small subunit: ilvN.
7) (S)-2-Aceto-2-hydroxybutanoate <=> (R)-3-Hydroxy-3-methyl-2-oxopentanoate (R05069, EC 1.1.1.86). Catalysed by ketol-acid reductoisomerase: ilvC.
8) (R)-3-Hydroxy-3-methyl-2-oxopentanoate => (R)-2,3-Dihydroxy-3-methylpentanoate. (R)-2,3-Dihydroxy-3-methylpentanoate + NADP+ <=> (R)-3-Hydroxy-3-methyl-2-oxopentanoate + NADPH + H+ (R05068, EC 1.1.1.86). Catalysed by ketol-acid reductoisomerase: ilvC.
9) (R)-2,3-Dihydroxy-3-methylpentanoate <=> (S)-3-Methyl-2-oxopentanoic acid. (R)-2,3-Dihydroxy-3-methylpentanoate <=> (S)-3-Methyl-2-oxopentanoic acid + H2O (R05070, EC 4.2.1.9). Catalysed by dihydroxy-acid dehydratase: ilvD.
10) (S)-3-Methyl-2-oxopentanoic acid <=> L-Isoleucine. L-Isoleucine + 2-Oxoglutarate <=> (S)-3-Methyl-2-oxopentanoic acid + L-Glutamate (R02199, EC 2.6.1.42). Catalysed by branched-chain amino acid aminotransferase: GM418_11265, GM418_17525, GM418_24830, GM418_25110.

Glycolysis (Embden-Meyerhof pathway), glucose => pyruvate (module M00001, complete in this genome):
1) alpha-D-Glucose <=> alpha-D-Glucose 6-phosphate. ATP + alpha-D-Glucose <=> ADP + alpha-D-Glucose 6-phosphate (R01786, EC 2.7.1.1, 2.7.1.2). Catalysed by hexokinase: GM418_07580; glucokinase: GM418_00720, GM418_09140, GM418_24950, GM418_26150.
2) alpha-D-Glucose 6-phosphate <=> D-Fructose 6-phosphate. Reaction R13199 (GM418_15925), as in step 9 of module M00004.
3) D-Fructose 6-phosphate <=> D-Fructose 1,6-bisphosphate. ATP + D-Fructose 6-phosphate <=> ADP + D-Fructose 1,6-bisphosphate (R00756, EC 2.7.1.11). Catalysed by ATP-dependent phosphofructokinase / diphosphate-dependent phosphofructokinase: GM418_16145.
4) D-Fructose 1,6-bisphosphate <=> Glycerone phosphate + D-Glyceraldehyde 3-phosphate (R01068, EC 4.1.2.13). Catalysed by fructose-bisphosphate aldolase, class II: fbaA (GM418_09625), GM418_09630, GM418_10400; fructose-bisphosphate aldolase, class I: GM418_19685, GM418_29135.
5) Glycerone phosphate <=> D-Glyceraldehyde 3-phosphate. D-Glyceraldehyde 3-phosphate <=> Glycerone phosphate (R01015, EC 5.3.1.1). Catalysed by triosephosphate isomerase (TIM): GM418_18315.
6) D-Glyceraldehyde 3-phosphate <=> 3-Phospho-D-glyceroyl phosphate. D-Glyceraldehyde 3-phosphate + Orthophosphate + NAD+ <=> 3-Phospho-D-glyceroyl phosphate + NADH + H+ (R01061, EC 1.2.1.12, 1.2.1.59). Catalysed by glyceraldehyde 3-phosphate dehydrogenase (phosphorylating): gap (GM418_05385); glyceraldehyde-3-phosphate dehydrogenase (NAD(P)+) (phosphorylating): GM418_19695. Alternatively: D-Glyceraldehyde 3-phosphate + Orthophosphate + NADP+ <=> 3-Phospho-D-glyceroyl phosphate + NADPH + H+ (R01063, EC 1.2.1.59). Catalysed by glyceraldehyde-3-phosphate dehydrogenase (NAD(P)+) (phosphorylating): GM418_19695.
7) 3-Phospho-D-glyceroyl phosphate <=> 3-Phospho-D-glycerate. ATP + 3-Phospho-D-glycerate <=> ADP + 3-Phospho-D-glyceroyl phosphate (R01512, EC 2.7.2.3). Catalysed by phosphoglycerate kinase: pgk (GM418_13335).
8) 3-Phospho-D-glycerate <=> 2-Phospho-D-glycerate. 2-Phospho-D-glycerate <=> 3-Phospho-D-glycerate (R01518, EC 5.4.2.11, 5.4.2.12). Catalysed by 2,3-bisphosphoglycerate-dependent phosphoglycerate mutase: GM418_29130; 2,3-bisphosphoglycerate-independent phosphoglycerate mutase: GM418_08090; 2,3-bisphosphoglycerate-independent phosphoglycerate mutase: GM418_22690.
9) 2-Phospho-D-glycerate <=> Phosphoenolpyruvate. 2-Phospho-D-glycerate <=> Phosphoenolpyruvate + H2O (R00658, EC 4.2.1.11). Catalysed by enolase 1/2/3: GM418_26235.
10) Phosphoenolpyruvate <=> Pyruvate. ATP + Pyruvate <=> ADP + Phosphoenolpyruvate (R00200, EC 2.7.1.40). Catalysed by pyruvate kinase: GM418_10345, pyk (GM418_21815).

Histidine biosynthesis, PRPP => histidine (module M00026, complete in this genome):
1) 5-Phospho-alpha-D-ribose 1-diphosphate <=> 1-(5-Phospho-D-ribosyl)-ATP. 1-(5-Phospho-D-ribosyl)-ATP + Diphosphate <=> ATP + 5-Phospho-alpha-D-ribose 1-diphosphate (R01071, EC 2.4.2.17). Catalysed by ATP phosphoribosyltransferase: GM418_24030.
2) 1-(5-Phospho-D-ribosyl)-ATP <=> Phosphoribosyl-AMP. 1-(5-Phospho-D-ribosyl)-ATP + H2O <=> Phosphoribosyl-AMP + Diphosphate (R04035, EC 3.6.1.31). Catalysed by phosphoribosyl-AMP cyclohydrolase / phosphoribosyl-ATP pyrophosphohydrolase: GM418_17290.
3) Phosphoribosyl-AMP <=> 5-(5-Phospho-D-ribosylaminoformimino)-1-(5-phosphoribosyl)-imidazole-4-carboxamide. Phosphoribosyl-AMP + H2O <=> 5-(5-Phospho-D-ribosylaminoformimino)-1-(5-phosphoribosyl)-imidazole-4-carboxamide (R04037, EC 3.5.4.19). Catalysed by phosphoribosyl-AMP cyclohydrolase / phosphoribosyl-ATP pyrophosphohydrolase: GM418_17290.
4) 5-(5-Phospho-D-ribosylaminoformimino)-1-(5-phosphoribosyl)-imidazole-4-carboxamide <=> N-(5'-Phospho-D-1'-ribulosylformimino)-5-amino-1-(5''-phospho-D-ribosyl)-4-imidazolecarboxamide (R04640, EC 5.3.1.16). Catalysed by phosphoribosylformimino-5-aminoimidazole carboxamide ribotide isomerase: hisA (GM418_17280).
5) N-(5'-Phospho-D-1'-ribulosylformimino)-5-amino-1-(5''-phospho-D-ribosyl)-4-imidazolecarboxamide <=> D-erythro-1-(Imidazol-4-yl)glycerol 3-phosphate. N-(5'-Phospho-D-1'-ribulosylformimino)-5-amino-1-(5''-phospho-D-ribosyl)-4-imidazolecarboxamide + L-Glutamine <=> D-erythro-1-(Imidazol-4-yl)glycerol 3-phosphate + 1-(5'-Phosphoribosyl)-5-amino-4-imidazolecarboxamide + L-Glutamate (R04558, EC 4.3.2.10). Catalysed by imidazole glycerol-phosphate synthase subunit HisF: hisF (GM418_17285); imidazole glycerol-phosphate synthase subunit HisH: hisH (GM418_23995).
6) D-erythro-1-(Imidazol-4-yl)glycerol 3-phosphate <=> 3-(Imidazol-4-yl)-2-oxopropyl phosphate. D-erythro-1-(Imidazol-4-yl)glycerol 3-phosphate <=> 3-(Imidazol-4-yl)-2-oxopropyl phosphate + H2O (R03457, EC 4.2.1.19). Catalysed by imidazoleglycerol-phosphate dehydratase / histidinol-phosphatase: hisB (GM418_24015).
7) 3-(Imidazol-4-yl)-2-oxopropyl phosphate <=> L-Histidinol phosphate. L-Histidinol phosphate + 2-Oxoglutarate <=> 3-(Imidazol-4-yl)-2-oxopropyl phosphate + L-Glutamate (R03243, EC 2.6.1.9). Catalysed by histidinol-phosphate aminotransferase: hisC (GM418_24020).
8) L-Histidinol phosphate <=> L-Histidinol. L-Histidinol phosphate + H2O <=> L-Histidinol + Orthophosphate (R03013, EC 3.1.3.15). Catalysed by imidazoleglycerol-phosphate dehydratase / histidinol-phosphatase: hisB.
9) L-Histidinol <=> L-Histidinal. L-Histidinol + NAD+ <=> L-Histidinal + NADH + H+ (R03012, EC 1.1.1.23). Catalysed by histidinol dehydrogenase: hisD (GM418_24025).
10) L-Histidinal <=> L-Histidine. L-Histidinal + H2O + NAD+ <=> L-Histidine + NADH + H+ (R01163, EC 1.1.1.23). Catalysed by histidinol dehydrogenase: hisD.

C5 isoprenoid biosynthesis, non-mevalonate pathway (module M00096, complete in this genome):
1) D-Glyceraldehyde 3-phosphate + Pyruvate <=> 1-Deoxy-D-xylulose 5-phosphate. Pyruvate + D-Glyceraldehyde 3-phosphate <=> 1-Deoxy-D-xylulose 5-phosphate + CO2 (R05636, EC 2.2.1.7). Catalysed by 1-deoxy-D-xylulose-5-phosphate synthase: GM418_12420.
2) 1-Deoxy-D-xylulose 5-phosphate <=> 2-C-Methyl-D-erythritol 4-phosphate. 2-C-Methyl-D-erythritol 4-phosphate + NADP+ <=> 1-Deoxy-D-xylulose 5-phosphate + NADPH + H+ (R05688, EC 1.1.1.267). Catalysed by 1-deoxy-D-xylulose-5-phosphate reductoisomerase: GM418_14040.
3) 2-C-Methyl-D-erythritol 4-phosphate <=> 4-(Cytidine 5'-diphospho)-2-C-methyl-D-erythritol. 2-C-Methyl-D-erythritol 4-phosphate + CTP <=> 4-(Cytidine 5'-diphospho)-2-C-methyl-D-erythritol + Diphosphate (R05633, EC 2.7.7.60). Catalysed by 2-C-methyl-D-erythritol 4-phosphate cytidylyltransferase: GM418_12570.
